Clostridium_difficile_BI1_SEED_model (emmamglass/reconstructor): genome-scale metabolic model of Clostridioides difficile BI1
File 699034.5MS.sbml in the GitHub repository emmamglass/reconstructor.

The model has 1147 reactions, 1331 metabolites and 724 genes. Metabolites by compartment: cytosol_0 1165, extracellular_0 166.
The model file names no subsystems; reactions are grouped by the subsystem or pathway that their identifiers have in BiGG, VMH, KEGG or MetaCyc, so a group may be only a fragment of its pathway.

Subsystems (reactions, genes):
- Reactions with no subsystem: 327, 252
- Exchange and demand reactions: 86, 0
- Transport: 85, 126
- Purine metabolism: 52, 44
- Pyrimidine metabolism: 39, 41
- Porphyrin and chlorophyll metabolism: 23, 11
- Arginine and proline metabolism: 22, 26
- Glycine, serine and threonine metabolism: 22, 34
- Cysteine and methionine metabolism: 19, 21
- Glycolysis / Gluconeogenesis: 19, 32
- Alanine, aspartate and glutamate metabolism: 15, 24
- Nicotinate and nicotinamide metabolism: 15, 14
- Histidine metabolism: 14, 15
- Terpenoid backbone biosynthesis: 14, 10
- Amino sugar and nucleotide sugar metabolism: 14, 12
- Phenylalanine, tyrosine and tryptophan biosynthesis: 13, 17
- Folate biosynthesis: 12, 10
- One carbon pool by folate: 12, 10
- Pantothenate and CoA biosynthesis: 11, 10
- Fatty acid biosynthesis: 11, 4
- Pentose phosphate pathway: 11, 19
- Starch and sucrose metabolism: 9, 13
- Glyoxylate and dicarboxylate metabolism: 9, 10
- Pyruvate metabolism: 9, 13
- Propanoate metabolism: 8, 9
- Riboflavin metabolism: 8, 8
- Glycerophospholipid metabolism: 8, 8
- Naphthalene degradation: 8, 6
- Pentose and glucuronate interconversions: 7, 9
- Thiamine metabolism: 7, 6
- Valine, leucine and isoleucine biosynthesis: 7, 5
- Fructose and mannose metabolism: 7, 9
- Galactose metabolism: 7, 13
- Ubiquinone and other terpenoid-quinone biosynthesis: 7, 13
- Peptidoglycan biosynthesis: 6, 5
- Primary bile acid biosynthesis: 6, 27
- Lysine biosynthesis: 6, 4
- Vitamin B6 metabolism: 6, 5
- Fatty acid elongation: 6, 3
- Anthocyanin biosynthesis: 6, 1
- Butanoate metabolism: 6, 8
- Glutathione metabolism: 5, 15
- Benzoate degradation: 4, 2
- Streptomycin biosynthesis: 4, 4
- Methane metabolism: 4, 6
- Phenylalanine metabolism: 4, 9
- Atrazine degradation: 4, 4
- Geraniol degradation: 4, 2
- D-Glutamine and D-glutamate metabolism: 4, 3
- beta-Alanine metabolism: 4, 4
- Citrate cycle (TCA cycle): 4, 3
- Glycerolipid metabolism: 4, 8
- Lysine degradation: 3, 3
- Limonene and pinene degradation: 3, 2
- Taurine and hypotaurine metabolism: 3, 5
- Phosphonate and phosphinate metabolism: 3, 2
- Nitrogen metabolism: 3, 3
- Steroid biosynthesis: 3, 1
- Cyanoamino acid metabolism: 3, 6
- Inositol phosphate metabolism: 3, 4
- Carbon fixation in photosynthetic organisms: 3, 7
- Tyrosine metabolism: 3, 5
- Aminobenzoate degradation: 3, 2
- Polycyclic aromatic hydrocarbon degradation: 3, 2
- Drug metabolism - cytochrome P450: 3, 4
- Biosynthesis of siderophore group nonribosomal peptides: 2, 2
- Ascorbate and aldarate metabolism: 2, 2
- Fatty Acid Degradation: 2, 7
- Tropane, piperidine and pyridine alkaloid biosynthesis: 2, 2
- Ether lipid metabolism: 2, 1
- superpathway of chorismate metabolism: 2, 2
- Chloroalkane and chloroalkene degradation: 2, 4
- Tryptophan metabolism: 2, 1
- adenosylcobalamin biosynthesis II (aerobic): 2, 1
- D-Alanine metabolism: 2, 3
- Xylene degradation: 2, 1
- Carotenoid biosynthesis: 2, 1
- Zeatin biosynthesis: 2, 1
- long-chain fatty acid activation: 2, 1
- Drug metabolism - other enzymes: 2, 2
- thiocyanate degradation II: 1, 1
- S-adenosyl-L-methionine cycle I: 1, 1
- superpathway of purines degradation in plants: 1, 1
- Ethylbenzene degradation: 1, 1
- (aminomethyl)phosphonate degradation: 1, 1
- pyruvate fermentation to opines: 1, 3
- 2-O-alpha-mannosyl-D-glycerate degradation: 1, 2
- Carbon fixation pathways in prokaryotes: 1, 1
- Sphingolipid metabolism: 1, 3
- fructan biosynthesis: 1, 1
- citrate lyase activation: 1, 1
- Clavulanic acid biosynthesis: 1, 1
- acetyl-CoA fermentation to butanoate II: 1, 1
- Lipoic acid metabolism: 1, 3
- succinoglycan biosynthesis: 1, 1
- Indole alkaloid biosynthesis: 1, 1
- DDT degradation: 1, 1
- superoxide radicals degradation: 1, 1
- Flavone and flavonol biosynthesis: 1, 1
- rubber biosynthesis: 1, 2
- sophoraflavanone G biosynthesis: 1, 1
- galactitol degradation: 1, 4
- molybdenum cofactor biosynthesis: 1, 1
- superpathway of phospholipid biosynthesis II (plants): 1, 1
- ATP biosynthesis: 1, 7
- Dioxin degradation: 1, 1
- Caprolactam degradation: 1, 1
- Lipopolysaccharide biosynthesis: 1, 1
- superpathway of methylglyoxal degradation: 1, 1
- aerobic respiration I (cytochrome c): 1, 2
- acetoin degradation: 1, 4
- Penicillin and cephalosporin biosynthesis: 1, 1
- ophiobolin F biosynthesis: 1, 1
- Synthesis and degradation of ketone bodies: 1, 1
- Valine, leucine and isoleucine degradation: 1, 1
- Selenocompound metabolism: 1, 1
- Metabolism of xenobiotics by cytochrome P450: 1, 4
- Glycosphingolipid biosynthesis - ganglio series: 1, 1
- Retinol metabolism: 1, 4
- vicianin bioactivation: 1, 4
- L-lysine biosynthesis V: 1, 1
- Sesquiterpenoid and triterpenoid biosynthesis: 1, 1
- sedoheptulose bisphosphate bypass: 1, 1
- Polyketide sugar unit biosynthesis: 1, 2
- L-cysteine degradation III: 1, 1
- Monoterpenoid biosynthesis: 1, 1
- 2'-deoxymugineic acid phytosiderophore biosynthesis: 1, 1
- superpathway of ergosterol biosynthesis I: 1, 0
- superpathway of branched chain amino acid biosynthesis: 1, 0
- L-isoleucine degradation I: 1, 0
- L-leucine degradation I: 1, 0
- poly(ribitol phosphate) wall teichoic acid biosynthesis I (B. subtilis): 1, 0
- Bisphenol degradation: 1, 0
- enterobacterial common antigen biosynthesis: 1, 0

Biomass reaction GramPositiveBiomass auto biomass: 0.00793966 Riboflavin + 0.00793966 Calomide + 0.00793966 Sulfate + 0.00180606 Stearoyllipoteichoic acid (n=24), linked, unsubstituted + 0.0424026 GTP + 0.00180606 Isoheptadecanoyllipoteichoic acid (n=24), linked, unsubstituted + 0.00180606 Anteisoheptadecanoyllipoteichoic acid (n=24), linked, N-acetyl-D-glucosamine + 0.307716 L-Valine + 0.186842 L-Threonine + 0.00793966 Mn2+ + 0.00180606 glycerol teichoic acid (n=45), linked, unsubstituted + 0.00180606 Anteisoheptadecanoyllipoteichoic acid (n=24), linked, glucose substituted + 0.00180606 Anteisoheptadecanoyllipoteichoic acid (n=24), linked, D-alanine substituted + 0.00793966 Menaquinone 8 + 0.270429 L-Isoleucine + 0.0192564 TTP + 0.00793966 Heme + 0.00793966 Zn2+ + 0.00793966 TPP + 0.00793966 NAD + 0.148326 L-Aspartate + 0.00793966 CoA + 0.00180606 Isoheptadecanoyllipoteichoic acid (n=24), linked, D-alanine substituted + 0.00793966 K+ + 0.00180606 Isoheptadecanoyllipoteichoic acid (n=24), linked, N-acetyl-D-glucosamine + 0.0192564 dATP + 0.11104 L-Tyrosine + 41.2914 ATP + 0.176189 L-Phenylalanine + 0.00180606 Bactoprenyl diphosphate + 0.261005 L-Glutamine + 0.34746 L-Leucine + 0.00793966 Pyridoxal phosphate + 0.00793966 Ca2+ + 0.00180606 Isoheptadecanoyllipoteichoic acid (n=24), linked, glucose substituted + 0.00793966 Cu2+ + 0.193398 L-Arginine + 0.00793966 S-Adenosyl-L-methionine + 0.00793966 NADP + 0.0282247 UTP + 0.00793966 Fe2+ + Protein biosynthesis + 0.216753 L-Serine + 0.00793966 Ubiquinone-8 + 0.267561 L-Alanine + 0.409331 Glycine + 0.00858713 Dianteisoheptadecanoylphosphatidylglycerol + 0.00858713 Anteisoheptadecanoylcardiolipin (B. subtilis) + 0.00858713 phosphatidylethanolamine dioctadecanoyl + 0.00793966 ACP + 0.00858713 Phosphatidylglycerol dioctadecanoyl + 0.00793966 2-Demethylmenaquinone 8 + 0.00793966 GSH + 0.00180606 glycerol teichoic acid (n=45), linked, D-ala substituted + 0.00793966 5-Methyltetrahydrofolate + 0.00793966 Putrescine + 0.00793966 Tetrahydrofolate + 0.0819482 L-Histidine + 0.007623 dGTP + 0.00858713 Diisoheptadecanoylphosphatidylglycerol + 0.00180606 Stearoyllipoteichoic acid (n=24), linked, D-alanine substituted + DNA replication + 0.323695 L-Lysine + 0.261005 L-Glutamate + 0.00180606 Anteisoheptadecanoyllipoteichoic acid (n=24), linked, unsubstituted + 0.00793966 Cl- + 0.0261242 CTP + 0.00180606 glycerol teichoic acid (n=45), linked, glucose substituted + 0.00858713 Isoheptadecanoylcardiolipin (B. subtilis) + RNA transcription + 0.148326 L-Asparagine + 0.00793966 Spermidine + 0.00180606 Stearoyllipoteichoic acid (n=24), linked, glucose substituted + 0.00858713 Diisoheptadecanoylphosphatidylethanolamine + 0.00793966 Siroheme + 0.00793966 Co2+ + 0.113498 L-Methionine + 0.00793966 FAD + 0.007623 dCTP + 41.257 H+ + 0.00180606 Stearoyllipoteichoic acid (n=24), linked, N-acetyl-D-glucosamine + 0.00793966 Mg + 0.00793966 fe3 + 0.0544956 L-Tryptophan + 0.00180606 tcam + 0.161028 L-Proline + 0.00793966 10-Formyltetrahydrofolate + 0.00858713 Dianteisoheptadecanoylphosphatidylethanolamine + 0.056954 L-Cysteine + 0.00858713 Stearoylcardiolipin (B. subtilis) + 0.00180606 Peptidoglycan polymer (n subunits) => 41.257 ADP + 45.354 H2O + 41.2491 Phosphate + 0.184905 PPi + 0.00793966 Cobinamide + 0.00793966 Dimethylbenzimidazole + 0.00793966 apo-ACP + 0.00722423 Peptidoglycan polymer (n-1 subunits) + Biomass